Fatty acid oxidation in Homo sapiens (part 5 of 7)
Subsystem of ecModel_batch (SysBioChalmers/EnzymeConstrained_humanModels), a genome-scale metabolic model of Homo sapiens. It holds 968 reactions and 57 genes.

reaction | equation | compartment | EC | gene rule | PMID
Beta Oxidation of Long Chain Fatty Acid (No2) | 1.5288e-07 prot_Q08426 [extracellular] + 1.5288e-07 prot_Q15067 [extracellular] + 1.5288e-07 prot_P09110 [extracellular] + pmet_FAOXC2452253x [peroxisome] => acetyl-CoA [peroxisome] + H+ [peroxisome] + H2O2 [peroxisome] + NADH [peroxisome] + (7Z,10Z,13Z,16Z,19Z)-docosapentaenoyl-CoA [peroxisome] | several | - | ACAA1 and EHHADH and ACOX1 | -
Beta Oxidation of Long Chain Fatty Acid (arm) | (6Z,9Z,12Z,15Z,18Z)-tetracosapentaenoyl-CoA + CoA + H2O + NAD+ + O2 => pmet_FAOXC2452256x | peroxisome | - | (ACAA1 and HSD17B4 and ACOX1) or (ACAA1 and EHHADH and ACOX1) | -
Beta Oxidation of Long Chain Fatty Acid (No1) | 1.4172e-06 prot_Q15067 [extracellular] + 1.4172e-06 prot_P09110 [extracellular] + 1.4172e-06 prot_P51659 [extracellular] + pmet_FAOXC2452256x [peroxisome] => (4Z,7Z,10Z,13Z,16Z)-docosapentaenoyl-CoA [peroxisome] + acetyl-CoA [peroxisome] + H+ [peroxisome] + H2O2 [peroxisome] + NADH [peroxisome] | several | - | ACAA1 and HSD17B4 and ACOX1 | -
Beta Oxidation of Long Chain Fatty Acid (arm) | (4Z,7Z,10Z,13Z,16Z)-docosapentaenoyl-CoA + CoA + H2O + NAD+ + O2 => pmet_FAOXC2252053x | peroxisome | - | (ACAA1 and HSD17B4 and ACOX1) or (ACAA1 and EHHADH and ACOX1) | -
Beta Oxidation of Long Chain Fatty Acid (No1) | 1.4172e-06 prot_Q15067 [extracellular] + 1.4172e-06 prot_P09110 [extracellular] + 1.4172e-06 prot_P51659 [extracellular] + pmet_FAOXC2252053x [peroxisome] => acetyl-CoA [peroxisome] + H+ [peroxisome] + H2O2 [peroxisome] + NADH [peroxisome] + (5Z,8Z,11Z,14Z,17Z)-eicosapentaenoyl-CoA [peroxisome] | several | - | ACAA1 and HSD17B4 and ACOX1 | -
Beta Oxidation of Long Chain Fatty Acid (arm) | CoA + H2O + NAD+ + (5Z,8Z,11Z,14Z,17Z)-eicosapentaenoyl-CoA => pmet_FAOXC2051843x | peroxisome | - | (ACAA1 and EHHADH and ACOX1) or (ACAA1 and HSD17B4 and ACOX1) | -
Beta Oxidation of Long Chain Fatty Acid (No1) | 1.5288e-07 prot_Q08426 [extracellular] + 1.5288e-07 prot_Q15067 [extracellular] + 1.5288e-07 prot_P09110 [extracellular] + pmet_FAOXC2051843x [peroxisome] => acetyl-CoA [peroxisome] + H+ [peroxisome] + NADH [peroxisome] + (6Z,9Z,12Z,15Z)-octadecatetraenoyl-CoA [peroxisome] | several | - | ACAA1 and EHHADH and ACOX1 | -
Beta Oxidation of Long Chain Fatty Acid (arm) | 5 CoA + 5 H2O + 5 NAD+ + O2 + (6Z,9Z,12Z,15Z)-octadecatetraenoyl-CoA => pmet_FAOXC18480x | peroxisome | - | (ACAA1 and HSD17B4 and ACOX1) or (ACAA1 and EHHADH and ACOX1) | -
Beta Oxidation of Long Chain Fatty Acid (No1) | 1.4172e-06 prot_Q15067 [extracellular] + 1.4172e-06 prot_P09110 [extracellular] + 1.4172e-06 prot_P51659 [extracellular] + pmet_FAOXC18480x [peroxisome] => 5 acetyl-CoA [peroxisome] + 5 H+ [peroxisome] + H2O2 [peroxisome] + 5 NADH [peroxisome] + octanoyl-CoA [peroxisome] | several | - | ACAA1 and HSD17B4 and ACOX1 | -
Beta Oxidation of Long Chain Fatty Acid (No2) | 7.6439e-07 prot_Q08426 [extracellular] + 7.6439e-07 prot_Q15067 [extracellular] + 7.6439e-07 prot_P09110 [extracellular] + pmet_FAOXC18480x [peroxisome] => 5 acetyl-CoA [peroxisome] + 5 H+ [peroxisome] + H2O2 [peroxisome] + 5 NADH [peroxisome] + octanoyl-CoA [peroxisome] | several | - | ACAA1 and EHHADH and ACOX1 | -
Fatty Acid Beta Oxidation (C18:4->C16:4), Peroxisomal (No1) | CoA [peroxisome] + H2O [peroxisome] + NAD+ [peroxisome] + O2 [peroxisome] + (6Z,9Z,12Z,15Z)-octadecatetraenoyl-CoA [peroxisome] + 1.5288e-07 prot_Q08426 [extracellular] + 1.5288e-07 prot_Q15067 [extracellular] + 1.5288e-07 prot_P09110 [extracellular] + 1.5288e-07 prot_P51659 [extracellular] => acetyl-CoA [peroxisome] + H+ [peroxisome] + H2O2 [peroxisome] + NADH [peroxisome] + 4,7,10,13-Hexadecatetraenoyl Coenzyme A [peroxisome] | several | - | ACAA1 and EHHADH and HSD17B4 and ACOX1 | -
Fatty Acid Beta Oxidation (C16:4->C16:5), Peroxisomal (No1) | O2 [peroxisome] + 4,7,10,13-Hexadecatetraenoyl Coenzyme A [peroxisome] + 12.8601 prot_Q15067 [extracellular] => H2O2 [peroxisome] + 2,4,7,10,13-Hexadecapentaenoyl Coenzyme A [peroxisome] | several | - | ACOX1 | -
Fatty Acid Beta Oxidation (C16:5->C16:4), Peroxisomal (No1) | H+ [peroxisome] + NADPH [peroxisome] + 2,4,7,10,13-Hexadecapentaenoyl Coenzyme A [peroxisome] + 2.924e-05 prot_Q9NUI1 [extracellular] => NADP+ [peroxisome] + 3,7,10,13-Hexadecatetraenoyl Coenzyme A [peroxisome] | several | - | DECR2 | -
Isomerization (C16:4), Peroxisomal (arm) | 3,7,10,13-Hexadecatetraenoyl Coenzyme A => pmet_FAOXC164x | peroxisome | - | EHHADH or ECI2 | -
Isomerization (C16:4), Peroxisomal (No1) | 1.5288e-07 prot_Q08426 [extracellular] + pmet_FAOXC164x [peroxisome] => 2,7,10,13-Hexadecatetraenoyl Coenzyme A [peroxisome] | several | - | EHHADH | -
Fatty Acid Beta Oxidation (C16:4->C14:3), Peroxisomal (No1) | CoA [peroxisome] + H2O [peroxisome] + NAD+ [peroxisome] + 2,7,10,13-Hexadecatetraenoyl Coenzyme A [peroxisome] + 1.5288e-07 prot_Q08426 [extracellular] + 1.5288e-07 prot_P09110 [extracellular] + 1.5288e-07 prot_P51659 [extracellular] => acetyl-CoA [peroxisome] + H+ [peroxisome] + NADH [peroxisome] + 5,8,11-Tetradecatrienoyl Coenzyme A [peroxisome] | several | - | ACAA1 and EHHADH and HSD17B4 | -
Fatty Acid Beta Oxidation (C14:3->C12:3), Peroxisomal (No1) | CoA [peroxisome] + H2O [peroxisome] + NAD+ [peroxisome] + O2 [peroxisome] + 5,8,11-Tetradecatrienoyl Coenzyme A [peroxisome] + 1.5288e-07 prot_Q08426 [extracellular] + 1.5288e-07 prot_Q15067 [extracellular] + 1.5288e-07 prot_P09110 [extracellular] + 1.5288e-07 prot_P51659 [extracellular] => acetyl-CoA [peroxisome] + H+ [peroxisome] + H2O2 [peroxisome] + NADH [peroxisome] + 3,6,9-Dodecatrienoyl Coenzyme A [peroxisome] | several | - | ACAA1 and EHHADH and HSD17B4 and ACOX1 | -
Isomerization (C12:3), Peroxisomal (arm) | 3,6,9-Dodecatrienoyl Coenzyme A => pmet_FAOXC123x | peroxisome | - | EHHADH or ECI2 | -
Isomerization (C12:3), Peroxisomal (No1) | 1.5288e-07 prot_Q08426 [extracellular] + pmet_FAOXC123x [peroxisome] => 2,6,9-Dodecatrienoyl Coenzyme A [peroxisome] | several | - | EHHADH | -
Fatty Acid Beta Oxidation (C12:3->C10:2), Peroxisomal (No1) | CoA [peroxisome] + H2O [peroxisome] + NAD+ [peroxisome] + 2,6,9-Dodecatrienoyl Coenzyme A [peroxisome] + 1.5288e-07 prot_Q08426 [extracellular] + 1.5288e-07 prot_P09110 [extracellular] + 1.5288e-07 prot_P51659 [extracellular] => acetyl-CoA [peroxisome] + H+ [peroxisome] + NADH [peroxisome] + 4,7-Decadienoyl Coenzyme A [peroxisome] | several | - | ACAA1 and EHHADH and HSD17B4 | -
Fatty Acid Beta Oxidation (C10:2->C10:3), Peroxisomal (No1) | O2 [peroxisome] + 4,7-Decadienoyl Coenzyme A [peroxisome] + 12.8601 prot_Q15067 [extracellular] => H2O2 [peroxisome] + 2,4,7-Decatrienoyl Coenzyme A [peroxisome] | several | - | ACOX1 | -
Fatty Acid Beta Oxidation (C10:3->C10:2), Peroxisomal (No1) | H+ [peroxisome] + NADPH [peroxisome] + 2,4,7-Decatrienoyl Coenzyme A [peroxisome] + 2.924e-05 prot_Q9NUI1 [extracellular] => NADP+ [peroxisome] + 3,7-Decadienoyl Coenzyme A [peroxisome] | several | - | DECR2 | -
Isomerization (C10:2), Peroxisomal (arm) | 3,7-Decadienoyl Coenzyme A => pmet_FAOXC102x | peroxisome | - | EHHADH or ECI2 | -
Isomerization (C10:2), Peroxisomal (No1) | 1.5288e-07 prot_Q08426 [extracellular] + pmet_FAOXC102x [peroxisome] => 2,7-Decadienoyl Coenzyme A [peroxisome] | several | - | EHHADH | -
Fatty Acid Beta Oxidation (C10:2->C8:1), Peroxisomal (No1) | CoA [peroxisome] + H2O [peroxisome] + NAD+ [peroxisome] + 2,7-Decadienoyl Coenzyme A [peroxisome] + 1.5288e-07 prot_Q08426 [extracellular] + 1.5288e-07 prot_P09110 [extracellular] + 1.5288e-07 prot_P51659 [extracellular] => acetyl-CoA [peroxisome] + H+ [peroxisome] + NADH [peroxisome] + 5-Octenoyl Coenzyme A [peroxisome] | several | - | ACAA1 and EHHADH and HSD17B4 | -
Fatty Acid Beta Oxidation (C8:1->C6:1), Peroxisomal (No1) | CoA [peroxisome] + H2O [peroxisome] + NAD+ [peroxisome] + O2 [peroxisome] + 5-Octenoyl Coenzyme A [peroxisome] + 1.5288e-07 prot_Q08426 [extracellular] + 1.5288e-07 prot_Q15067 [extracellular] + 1.5288e-07 prot_P09110 [extracellular] + 1.5288e-07 prot_P51659 [extracellular] => acetyl-CoA [peroxisome] + H+ [peroxisome] + H2O2 [peroxisome] + NADH [peroxisome] + 3-Hexenoyl Coenzyme A [peroxisome] | several | - | ACAA1 and EHHADH and HSD17B4 and ACOX1 | -
Isomerization (C6:1), Peroxisomal (arm) | 3-Hexenoyl Coenzyme A => pmet_FAOXC61x | peroxisome | - | EHHADH or ECI2 | -
Isomerization (C6:1), Peroxisomal (No1) | 1.5288e-07 prot_Q08426 [extracellular] + pmet_FAOXC61x [peroxisome] => (2E)-hexenoyl-CoA [peroxisome] | several | - | EHHADH | -
Fatty Acid Beta Oxidation (C6:1->C4:0), Peroxisomal (No1) | (2E)-hexenoyl-CoA [peroxisome] + CoA [peroxisome] + H2O [peroxisome] + NAD+ [peroxisome] + 1.5288e-07 prot_Q08426 [extracellular] + 1.5288e-07 prot_P09110 [extracellular] + 1.5288e-07 prot_P51659 [extracellular] => acetyl-CoA [peroxisome] + butyryl-CoA [peroxisome] + H+ [peroxisome] + NADH [peroxisome] | several | - | ACAA1 and EHHADH and HSD17B4 | -
Isomerization (C6:1), Peroxisomal (No2) | 1.0175e-05 prot_O75521 [extracellular] + pmet_FAOXC61x [peroxisome] => (2E)-hexenoyl-CoA [peroxisome] | several | - | ECI2 | -
Isomerization (C10:2), Peroxisomal (No2) | 1.0175e-05 prot_O75521 [extracellular] + pmet_FAOXC102x [peroxisome] => 2,7-Decadienoyl Coenzyme A [peroxisome] | several | - | ECI2 | -
Isomerization (C12:3), Peroxisomal (No2) | 1.0175e-05 prot_O75521 [extracellular] + pmet_FAOXC123x [peroxisome] => 2,6,9-Dodecatrienoyl Coenzyme A [peroxisome] | several | - | ECI2 | -
Isomerization (C16:4), Peroxisomal (No2) | 1.0175e-05 prot_O75521 [extracellular] + pmet_FAOXC164x [peroxisome] => 2,7,10,13-Hexadecatetraenoyl Coenzyme A [peroxisome] | several | - | ECI2 | -
Beta Oxidation of Long Chain Fatty Acid (No2) | 1.4172e-06 prot_Q15067 [extracellular] + 1.4172e-06 prot_P09110 [extracellular] + 1.4172e-06 prot_P51659 [extracellular] + pmet_FAOXC2051843x [peroxisome] => acetyl-CoA [peroxisome] + H+ [peroxisome] + NADH [peroxisome] + (6Z,9Z,12Z,15Z)-octadecatetraenoyl-CoA [peroxisome] | several | - | ACAA1 and HSD17B4 and ACOX1 | -
Beta Oxidation of Long Chain Fatty Acid (No2) | 1.5288e-07 prot_Q08426 [extracellular] + 1.5288e-07 prot_Q15067 [extracellular] + 1.5288e-07 prot_P09110 [extracellular] + pmet_FAOXC2252053x [peroxisome] => acetyl-CoA [peroxisome] + H+ [peroxisome] + H2O2 [peroxisome] + NADH [peroxisome] + (5Z,8Z,11Z,14Z,17Z)-eicosapentaenoyl-CoA [peroxisome] | several | - | ACAA1 and EHHADH and ACOX1 | -
Fatty Acid Beta Oxidation (C22:5->C22:6), Peroxisomal (No1) | (4Z,7Z,10Z,13Z,16Z)-docosapentaenoyl-CoA [peroxisome] + O2 [peroxisome] + 12.8601 prot_Q15067 [extracellular] => H2O2 [peroxisome] + 2,4,7,10,13,16-Docosahexenoyl Coenzyme A [peroxisome] | several | - | ACOX1 | -
Fatty Acid Beta Oxidation (C22:6->C22:5), Peroxisomal (No1) | H+ [peroxisome] + NADPH [peroxisome] + 2,4,7,10,13,16-Docosahexenoyl Coenzyme A [peroxisome] + 2.924e-05 prot_Q9NUI1 [extracellular] => NADP+ [peroxisome] + 3,7,10,13,16-Docosapentenoyl Coenzyme A [peroxisome] | several | - | DECR2 | -
Isomerization (C22:5), Peroxisomal (arm) | 3,7,10,13,16-Docosapentenoyl Coenzyme A => pmet_FAOXC225x | peroxisome | - | EHHADH or ECI2 | -
Isomerization (C22:5), Peroxisomal (No1) | 1.5288e-07 prot_Q08426 [extracellular] + pmet_FAOXC225x [peroxisome] => 2,7,10,13,16-Docosapentenoyl Coenzyme A [peroxisome] | several | - | EHHADH | -
Fatty Acid Beta Oxidation (C22:5->C20:4), Peroxisomal (No1) | CoA [peroxisome] + H2O [peroxisome] + NAD+ [peroxisome] + 2,7,10,13,16-Docosapentenoyl Coenzyme A [peroxisome] + 1.5288e-07 prot_Q08426 [extracellular] + 1.5288e-07 prot_P09110 [extracellular] + 1.5288e-07 prot_P51659 [extracellular] => acetyl-CoA [peroxisome] + H+ [peroxisome] + NADH [peroxisome] + 5,8,11,14-Eicosatetraenoyl Coenzyme A [peroxisome] | several | - | ACAA1 and EHHADH and HSD17B4 | -
Fatty Acid Beta Oxidation (C20:4->C20:5), Peroxisomal (No1) | O2 [peroxisome] + 5,8,11,14-Eicosatetraenoyl Coenzyme A [peroxisome] + 12.8601 prot_Q15067 [extracellular] => H2O2 [peroxisome] + 2,5,8,11,14-Eicosapentaenoyl Coenzyme A [peroxisome] | several | - | ACOX1 | -
Fatty Acid Beta Oxidation (C20:5->C18:4), Peroxisomal (No1) | CoA [peroxisome] + H2O [peroxisome] + NAD+ [peroxisome] + 2,5,8,11,14-Eicosapentaenoyl Coenzyme A [peroxisome] + 1.5288e-07 prot_Q08426 [extracellular] + 1.5288e-07 prot_P09110 [extracellular] + 1.5288e-07 prot_P51659 [extracellular] => acetyl-CoA [peroxisome] + H+ [peroxisome] + NADH [peroxisome] + 3,6,9,12-Octadecatetraenoyl Coenzyme A [peroxisome] | several | - | ACAA1 and EHHADH and HSD17B4 | -
Isomerization (C18:4), Peroxisomal (arm) | 3,6,9,12-Octadecatetraenoyl Coenzyme A => pmet_FAOXC184x | peroxisome | - | EHHADH or ECI2 | -
Isomerization (C18:4), Peroxisomal (No1) | 1.5288e-07 prot_Q08426 [extracellular] + pmet_FAOXC184x [peroxisome] => 2,6,9,12-Octadecatetraenoyl Coenzyme A [peroxisome] | several | - | EHHADH | -
Fatty Acid Beta Oxidation (C18:4->C16:3), Peroxisomal (No1) | CoA [peroxisome] + H2O [peroxisome] + NAD+ [peroxisome] + 2,6,9,12-Octadecatetraenoyl Coenzyme A [peroxisome] + 1.5288e-07 prot_Q08426 [extracellular] + 1.5288e-07 prot_P09110 [extracellular] + 1.5288e-07 prot_P51659 [extracellular] => acetyl-CoA [peroxisome] + H+ [peroxisome] + NADH [peroxisome] + 4,7,10-Hexadecatrienoyl Coenzyme A [peroxisome] | several | - | ACAA1 and EHHADH and HSD17B4 | -
Fatty Acid Beta Oxidation (C16:3->C16:4), Peroxisomal (No1) | O2 [peroxisome] + 4,7,10-Hexadecatrienoyl Coenzyme A [peroxisome] + 12.8601 prot_Q15067 [extracellular] => H2O2 [peroxisome] + 2,4,7,10-Hexadecatetraenoyl Coenzyme A [peroxisome] | several | - | ACOX1 | -
Fatty Acid Beta Oxidation (C16:4->C16:3), Peroxisomal (No1) | H+ [peroxisome] + NADPH [peroxisome] + 2,4,7,10-Hexadecatetraenoyl Coenzyme A [peroxisome] + 2.924e-05 prot_Q9NUI1 [extracellular] => NADP+ [peroxisome] + 3,7,10-Hexadecatrienoyl Coenzyme A [peroxisome] | several | - | DECR2 | -
Isomerization (C16:3), Peroxisomal (arm) | 3,7,10-Hexadecatrienoyl Coenzyme A => pmet_FAOXC163x | peroxisome | - | EHHADH or ECI2 | -
Isomerization (C16:3), Peroxisomal (No1) | 1.5288e-07 prot_Q08426 [extracellular] + pmet_FAOXC163x [peroxisome] => 2,7,10-Hexadecatrienoyl Coenzyme A [peroxisome] | several | - | EHHADH | -
Fatty Acid Beta Oxidation (C16:3->C14:2), Peroxisomal (No1) | CoA [peroxisome] + H2O [peroxisome] + NAD+ [peroxisome] + 2,7,10-Hexadecatrienoyl Coenzyme A [peroxisome] + 1.5288e-07 prot_Q08426 [extracellular] + 1.5288e-07 prot_P09110 [extracellular] + 1.5288e-07 prot_P51659 [extracellular] => acetyl-CoA [peroxisome] + H+ [peroxisome] + NADH [peroxisome] + 5,8-Tetradecadienoyl Coenzyme A [peroxisome] | several | - | ACAA1 and EHHADH and HSD17B4 | -
Fatty Acid Beta Oxidation (C14:2->C12:2), Peroxisomal (No1) | CoA [peroxisome] + H2O [peroxisome] + NAD+ [peroxisome] + O2 [peroxisome] + 5,8-Tetradecadienoyl Coenzyme A [peroxisome] + 1.5288e-07 prot_Q08426 [extracellular] + 1.5288e-07 prot_Q15067 [extracellular] + 1.5288e-07 prot_P09110 [extracellular] + 1.5288e-07 prot_P51659 [extracellular] => acetyl-CoA [peroxisome] + H+ [peroxisome] + H2O2 [peroxisome] + NADH [peroxisome] + 3,6-Dodecadienoyl Coenzyme A [peroxisome] | several | - | ACAA1 and EHHADH and HSD17B4 and ACOX1 | -
Isomerization (C12:2), Peroxisomal (arm) | 3,6-Dodecadienoyl Coenzyme A => pmet_FAOXC122x | peroxisome | - | EHHADH or ECI2 | -
Isomerization (C12:2), Peroxisomal (No1) | 1.5288e-07 prot_Q08426 [extracellular] + pmet_FAOXC122x [peroxisome] => 2,6-Dodecadienoyl Coenzyme A [peroxisome] | several | - | EHHADH | -
Fatty Acid Beta Oxidation (C12:2->C10:1), Peroxisomal (No1) | CoA [peroxisome] + H2O [peroxisome] + NAD+ [peroxisome] + 2,6-Dodecadienoyl Coenzyme A [peroxisome] + 1.5288e-07 prot_Q08426 [extracellular] + 1.5288e-07 prot_P09110 [extracellular] + 1.5288e-07 prot_P51659 [extracellular] => 4-cis-decenoyl-CoA [peroxisome] + acetyl-CoA [peroxisome] + H+ [peroxisome] + NADH [peroxisome] | several | - | ACAA1 and EHHADH and HSD17B4 | -
RE1519X (arm) | 4-cis-decenoyl-CoA + FAD => pmet_RE1519X | peroxisome | - | ACOX3 or ACOX1 | -
RE1519X (No1) | 12.8601 prot_O15254 [extracellular] + pmet_RE1519X [peroxisome] => 2-trans-4-cis-decadienoyl-CoA [peroxisome] + FADH2 [peroxisome] | several | - | ACOX3 | -
Fatty Acid Beta Oxidation (C10:2->C10:1), Peroxisomal (No1) | 2-trans-4-cis-decadienoyl-CoA [peroxisome] + H+ [peroxisome] + NADPH [peroxisome] + 2.924e-05 prot_Q9NUI1 [extracellular] => NADP+ [peroxisome] + trans-3-decenoyl-CoA [peroxisome] | several | - | DECR2 | -
RE1519X (reversible) (arm) | 2-trans-4-cis-decadienoyl-CoA + FADH2 => pmet_RE1519X_REV | peroxisome | - | ACOX3 or ACOX1 | -
RE1519X (reversible) (No1) | 12.8601 prot_O15254 [extracellular] + pmet_RE1519X_REV [peroxisome] => 4-cis-decenoyl-CoA [peroxisome] + FAD [peroxisome] | several | - | ACOX3 | -
Fatty Acid Beta Oxidation (C10:1->C10:2), Peroxisomal (No1) | 4-cis-decenoyl-CoA [peroxisome] + O2 [peroxisome] + 12.8601 prot_Q15067 [extracellular] => 2-trans-4-cis-decadienoyl-CoA [peroxisome] + H2O2 [peroxisome] | several | - | ACOX1 | -
RE1519X (reversible) (No2) | 12.8601 prot_Q15067 [extracellular] + pmet_RE1519X_REV [peroxisome] => 4-cis-decenoyl-CoA [peroxisome] + FAD [peroxisome] | several | - | ACOX1 | -
RE1519X (No2) | 12.8601 prot_Q15067 [extracellular] + pmet_RE1519X [peroxisome] => 2-trans-4-cis-decadienoyl-CoA [peroxisome] + FADH2 [peroxisome] | several | - | ACOX1 | -
Isomerization (C12:2), Peroxisomal (No2) | 1.0175e-05 prot_O75521 [extracellular] + pmet_FAOXC122x [peroxisome] => 2,6-Dodecadienoyl Coenzyme A [peroxisome] | several | - | ECI2 | -
Isomerization (C16:3), Peroxisomal (No2) | 1.0175e-05 prot_O75521 [extracellular] + pmet_FAOXC163x [peroxisome] => 2,7,10-Hexadecatrienoyl Coenzyme A [peroxisome] | several | - | ECI2 | -
Isomerization (C18:4), Peroxisomal (No2) | 1.0175e-05 prot_O75521 [extracellular] + pmet_FAOXC184x [peroxisome] => 2,6,9,12-Octadecatetraenoyl Coenzyme A [peroxisome] | several | - | ECI2 | -
Isomerization (C22:5), Peroxisomal (No2) | 1.0175e-05 prot_O75521 [extracellular] + pmet_FAOXC225x [peroxisome] => 2,7,10,13,16-Docosapentenoyl Coenzyme A [peroxisome] | several | - | ECI2 | -
Beta Oxidation of Long Chain Fatty Acid (No2) | 1.5288e-07 prot_Q08426 [extracellular] + 1.5288e-07 prot_Q15067 [extracellular] + 1.5288e-07 prot_P09110 [extracellular] + pmet_FAOXC2452256x [peroxisome] => (4Z,7Z,10Z,13Z,16Z)-docosapentaenoyl-CoA [peroxisome] + acetyl-CoA [peroxisome] + H+ [peroxisome] + H2O2 [peroxisome] + NADH [peroxisome] | several | - | ACAA1 and EHHADH and ACOX1 | -
Beta Oxidation of Long Chain Fatty Acid (arm) | (6Z,9Z,12Z,15Z,18Z,21Z)-tetracosahexaenoyl-CoA + CoA + H2O + NAD+ + O2 => pmet_FAOXC246226x | peroxisome | - | (ACAA1 and HSD17B4 and ACOX1) or (ACAA1 and EHHADH and ACOX1) | -
Beta Oxidation of Long Chain Fatty Acid (No1) | 1.4172e-06 prot_Q15067 [extracellular] + 1.4172e-06 prot_P09110 [extracellular] + 1.4172e-06 prot_P51659 [extracellular] + pmet_FAOXC246226x [peroxisome] => (4Z,7Z,10Z,13Z,16Z,19Z)-docosahexaenoyl-CoA [peroxisome] + acetyl-CoA [peroxisome] + H+ [peroxisome] + H2O2 [peroxisome] + NADH [peroxisome] | several | - | ACAA1 and HSD17B4 and ACOX1 | -
Beta Oxidation of Long Chain Fatty Acid (arm) | (4Z,7Z,10Z,13Z,16Z,19Z)-docosahexaenoyl-CoA + CoA + H2O + NAD+ => pmet_FAOXC226205x | peroxisome | - | (ACAA1 and HSD17B4 and ACOX1) or (ACAA1 and EHHADH and ACOX1) | -
Beta Oxidation of Long Chain Fatty Acid (No1) | 1.4172e-06 prot_Q15067 [extracellular] + 1.4172e-06 prot_P09110 [extracellular] + 1.4172e-06 prot_P51659 [extracellular] + pmet_FAOXC226205x [peroxisome] => acetyl-CoA [peroxisome] + H+ [peroxisome] + NADH [peroxisome] + (5Z,8Z,11Z,14Z,17Z)-eicosapentaenoyl-CoA [peroxisome] | several | - | ACAA1 and HSD17B4 and ACOX1 | -
Beta Oxidation of Long Chain Fatty Acid (No2) | 1.5288e-07 prot_Q08426 [extracellular] + 1.5288e-07 prot_Q15067 [extracellular] + 1.5288e-07 prot_P09110 [extracellular] + pmet_FAOXC226205x [peroxisome] => acetyl-CoA [peroxisome] + H+ [peroxisome] + NADH [peroxisome] + (5Z,8Z,11Z,14Z,17Z)-eicosapentaenoyl-CoA [peroxisome] | several | - | ACAA1 and EHHADH and ACOX1 | -
Beta Oxidation of Long Chain Fatty Acid (No2) | 1.5288e-07 prot_Q08426 [extracellular] + 1.5288e-07 prot_Q15067 [extracellular] + 1.5288e-07 prot_P09110 [extracellular] + pmet_FAOXC246226x [peroxisome] => (4Z,7Z,10Z,13Z,16Z,19Z)-docosahexaenoyl-CoA [peroxisome] + acetyl-CoA [peroxisome] + H+ [peroxisome] + H2O2 [peroxisome] + NADH [peroxisome] | several | - | ACAA1 and EHHADH and ACOX1 | -
Beta Oxidation of Long Chain Fatty Acid (arm) | CoA + H2O + hexacosanoyl-CoA + NAD+ + O2 => pmet_FAOXC260240x | peroxisome | - | (ACAA1 and HSD17B4 and ACOX1) or (ACAA1 and EHHADH and ACOX1) | -
Beta Oxidation of Long Chain Fatty Acid (No1) | 1.4172e-06 prot_Q15067 [extracellular] + 1.4172e-06 prot_P09110 [extracellular] + 1.4172e-06 prot_P51659 [extracellular] + pmet_FAOXC260240x [peroxisome] => acetyl-CoA [peroxisome] + H+ [peroxisome] + H2O2 [peroxisome] + NADH [peroxisome] + tetracosanoyl-CoA [peroxisome] | several | - | ACAA1 and HSD17B4 and ACOX1 | -
Beta Oxidation of Long Chain Fatty Acid (arm) | 2 CoA + 2 H2O + 2 NAD+ + 2 O2 + tetracosanoyl-CoA => pmet_FAOXC240200x | peroxisome | - | (ACAA1 and HSD17B4 and ACOX1) or (ACAA1 and EHHADH and ACOX1) | -
Beta Oxidation of Long Chain Fatty Acid (No1) | 1.4172e-06 prot_Q15067 [extracellular] + 1.4172e-06 prot_P09110 [extracellular] + 1.4172e-06 prot_P51659 [extracellular] + pmet_FAOXC240200x [peroxisome] => 2 acetyl-CoA [peroxisome] + eicosanoyl-CoA [peroxisome] + 2 H+ [peroxisome] + 2 H2O2 [peroxisome] + 2 NADH [peroxisome] | several | - | ACAA1 and HSD17B4 and ACOX1 | -
Beta Oxidation of Long Chain Fatty Acid (arm) | CoA + eicosanoyl-CoA + H2O + NAD+ + O2 => pmet_FAOXC200180x | peroxisome | - | (ACAA1 and HSD17B4 and ACOX1) or (ACAA1 and EHHADH and ACOX1) | -
Beta Oxidation of Long Chain Fatty Acid (No1) | 1.4172e-06 prot_Q15067 [extracellular] + 1.4172e-06 prot_P09110 [extracellular] + 1.4172e-06 prot_P51659 [extracellular] + pmet_FAOXC200180x [peroxisome] => acetyl-CoA [peroxisome] + H+ [peroxisome] + H2O2 [peroxisome] + NADH [peroxisome] + stearoyl-CoA [peroxisome] | several | - | ACAA1 and HSD17B4 and ACOX1 | -
Beta Oxidation of Long Chain Fatty Acid (arm) | CoA + H2O + NAD+ + O2 + stearoyl-CoA => pmet_FAOXC180x | peroxisome | - | (ACAA1 and HSD17B4 and ACOX1) or (ACAA1 and EHHADH and ACOX1) | -
Beta Oxidation of Long Chain Fatty Acid (No1) | 1.4172e-06 prot_Q15067 [extracellular] + 1.4172e-06 prot_P09110 [extracellular] + 1.4172e-06 prot_P51659 [extracellular] + pmet_FAOXC180x [peroxisome] => acetyl-CoA [peroxisome] + H+ [peroxisome] + H2O2 [peroxisome] + NADH [peroxisome] + palmitoyl-CoA [peroxisome] | several | - | ACAA1 and HSD17B4 and ACOX1 | -
Beta Oxidation of Long Chain Fatty Acid (No2) | 1.5288e-07 prot_Q08426 [extracellular] + 1.5288e-07 prot_Q15067 [extracellular] + 1.5288e-07 prot_P09110 [extracellular] + pmet_FAOXC180x [peroxisome] => acetyl-CoA [peroxisome] + H+ [peroxisome] + H2O2 [peroxisome] + NADH [peroxisome] + palmitoyl-CoA [peroxisome] | several | - | ACAA1 and EHHADH and ACOX1 | -
Beta Oxidation of Long Chain Fatty Acid (No2) | 1.5288e-07 prot_Q08426 [extracellular] + 1.5288e-07 prot_Q15067 [extracellular] + 1.5288e-07 prot_P09110 [extracellular] + pmet_FAOXC200180x [peroxisome] => acetyl-CoA [peroxisome] + H+ [peroxisome] + H2O2 [peroxisome] + NADH [peroxisome] + stearoyl-CoA [peroxisome] | several | - | ACAA1 and EHHADH and ACOX1 | -
Beta Oxidation of Long Chain Fatty Acid (No2) | 3.0575e-07 prot_Q08426 [extracellular] + 3.0575e-07 prot_Q15067 [extracellular] + 3.0575e-07 prot_P09110 [extracellular] + pmet_FAOXC240200x [peroxisome] => 2 acetyl-CoA [peroxisome] + eicosanoyl-CoA [peroxisome] + 2 H+ [peroxisome] + 2 H2O2 [peroxisome] + 2 NADH [peroxisome] | several | - | ACAA1 and EHHADH and ACOX1 | -
Fatty Acid Beta Oxidation (C24->C22), Peroxisomal (No1) | CoA [peroxisome] + H2O [peroxisome] + NAD+ [peroxisome] + O2 [peroxisome] + tetracosanoyl-CoA [peroxisome] + 1.5288e-07 prot_Q08426 [extracellular] + 1.5288e-07 prot_Q15067 [extracellular] + 1.5288e-07 prot_P09110 [extracellular] + 1.5288e-07 prot_P51659 [extracellular] => acetyl-CoA [peroxisome] + docosanoyl-CoA [peroxisome] + H+ [peroxisome] + H2O2 [peroxisome] + NADH [peroxisome] | several | - | ACAA1 and EHHADH and HSD17B4 and ACOX1 | -
Fatty Acid Beta Oxidation (C22->C20), Peroxisomal (No1) | CoA [peroxisome] + docosanoyl-CoA [peroxisome] + H2O [peroxisome] + NAD+ [peroxisome] + O2 [peroxisome] + 1.5288e-07 prot_Q08426 [extracellular] + 1.5288e-07 prot_Q15067 [extracellular] + 1.5288e-07 prot_P09110 [extracellular] + 1.5288e-07 prot_P51659 [extracellular] => acetyl-CoA [peroxisome] + eicosanoyl-CoA [peroxisome] + H+ [peroxisome] + H2O2 [peroxisome] + NADH [peroxisome] | several | - | ACAA1 and EHHADH and HSD17B4 and ACOX1 | -
Beta Oxidation of Long Chain Fatty Acid (No2) | 1.5288e-07 prot_Q08426 [extracellular] + 1.5288e-07 prot_Q15067 [extracellular] + 1.5288e-07 prot_P09110 [extracellular] + pmet_FAOXC260240x [peroxisome] => acetyl-CoA [peroxisome] + H+ [peroxisome] + H2O2 [peroxisome] + NADH [peroxisome] + tetracosanoyl-CoA [peroxisome] | several | - | ACAA1 and EHHADH and ACOX1 | -
Lecithin-Cholesterol Acyltransferase (No1) | cholesterol + PC-LD pool + 3.3102e-06 prot_P04180 => cholesterol-ester pool + 2-lysolecithin pool | extracellular | - | LCAT | -
Long-Chain-Fatty-Acid---Coa Ligase (arm) | ATP + CoA + palmitolate => pmet_r1251 | endoplasmic reticulum | - | ACSL4 or ACSL3 or SLC27A2 or ACSL1 or ACSL5 | -
Long-Chain-Fatty-Acid---Coa Ligase (No1) | 0.0095785 prot_O60488 [extracellular] + pmet_r1251 [endoplasmic reticulum] => AMP [endoplasmic reticulum] + PPi [endoplasmic reticulum] + (2E)-hexadecenoyl-CoA [endoplasmic reticulum] | several | - | ACSL4 | -
Long-Chain-Fatty-Acid---Coa Ligase (No2) | 0.0095785 prot_O95573 [extracellular] + pmet_r1251 [endoplasmic reticulum] => AMP [endoplasmic reticulum] + PPi [endoplasmic reticulum] + (2E)-hexadecenoyl-CoA [endoplasmic reticulum] | several | - | ACSL3 | -
Long-Chain-Fatty-Acid---Coa Ligase (No3) | 0.0095785 prot_O14975 [extracellular] + pmet_r1251 [endoplasmic reticulum] => AMP [endoplasmic reticulum] + PPi [endoplasmic reticulum] + (2E)-hexadecenoyl-CoA [endoplasmic reticulum] | several | - | SLC27A2 | -
Long-Chain-Fatty-Acid---Coa Ligase (No4) | 0.0095785 prot_P33121 [extracellular] + pmet_r1251 [endoplasmic reticulum] => AMP [endoplasmic reticulum] + PPi [endoplasmic reticulum] + (2E)-hexadecenoyl-CoA [endoplasmic reticulum] | several | - | ACSL1 | -
Long-Chain-Fatty-Acid---Coa Ligase (No5) | 0.0095785 prot_Q9ULC5 [extracellular] + pmet_r1251 [endoplasmic reticulum] => AMP [endoplasmic reticulum] + PPi [endoplasmic reticulum] + (2E)-hexadecenoyl-CoA [endoplasmic reticulum] | several | - | ACSL5 | -
Long-Chain-Fatty-Acid---Coa Ligase (arm) | ATP + CoA + palmitolate => pmet_r1252 | cytosol | - | ACSL4 or ACSL3 or SLC27A2 or ACSL1 or ACSL5 | -
Long-Chain-Fatty-Acid---Coa Ligase (No1) | 0.0095785 prot_O60488 [extracellular] + pmet_r1252 [cytosol] => AMP [cytosol] + PPi [cytosol] + (2E)-hexadecenoyl-CoA [cytosol] | several | - | ACSL4 | -
Long-Chain-Fatty-Acid---Coa Ligase (No2) | 0.0095785 prot_O95573 [extracellular] + pmet_r1252 [cytosol] => AMP [cytosol] + PPi [cytosol] + (2E)-hexadecenoyl-CoA [cytosol] | several | - | ACSL3 | -
Long-Chain-Fatty-Acid---Coa Ligase (No3) | 0.0095785 prot_O14975 [extracellular] + pmet_r1252 [cytosol] => AMP [cytosol] + PPi [cytosol] + (2E)-hexadecenoyl-CoA [cytosol] | several | - | SLC27A2 | -
Long-Chain-Fatty-Acid---Coa Ligase (No4) | 0.0095785 prot_P33121 [extracellular] + pmet_r1252 [cytosol] => AMP [cytosol] + PPi [cytosol] + (2E)-hexadecenoyl-CoA [cytosol] | several | - | ACSL1 | -
Long-Chain-Fatty-Acid---Coa Ligase (No5) | 0.0095785 prot_Q9ULC5 [extracellular] + pmet_r1252 [cytosol] => AMP [cytosol] + PPi [cytosol] + (2E)-hexadecenoyl-CoA [cytosol] | several | - | ACSL5 | -
Long-Chain-Fatty-Acid---Coa Ligase (arm) | ATP + CoA + 8 H+ + stearidonic acid => pmet_r1253 | endoplasmic reticulum | - | ACSL4 or ACSL3 or SLC27A2 or ACSL1 or ACSL5 | -
Long-Chain-Fatty-Acid---Coa Ligase (No1) | 0.0095785 prot_O60488 [extracellular] + pmet_r1253 [endoplasmic reticulum] => AMP [endoplasmic reticulum] + PPi [endoplasmic reticulum] + stearoyl-CoA [endoplasmic reticulum] | several | - | ACSL4 | -
Long-Chain-Fatty-Acid---Coa Ligase (No2) | 0.0095785 prot_O95573 [extracellular] + pmet_r1253 [endoplasmic reticulum] => AMP [endoplasmic reticulum] + PPi [endoplasmic reticulum] + stearoyl-CoA [endoplasmic reticulum] | several | - | ACSL3 | -
Long-Chain-Fatty-Acid---Coa Ligase (No3) | 0.0095785 prot_O14975 [extracellular] + pmet_r1253 [endoplasmic reticulum] => AMP [endoplasmic reticulum] + PPi [endoplasmic reticulum] + stearoyl-CoA [endoplasmic reticulum] | several | - | SLC27A2 | -
Long-Chain-Fatty-Acid---Coa Ligase (No4) | 0.0095785 prot_P33121 [extracellular] + pmet_r1253 [endoplasmic reticulum] => AMP [endoplasmic reticulum] + PPi [endoplasmic reticulum] + stearoyl-CoA [endoplasmic reticulum] | several | - | ACSL1 | -
Long-Chain-Fatty-Acid---Coa Ligase (No5) | 0.0095785 prot_Q9ULC5 [extracellular] + pmet_r1253 [endoplasmic reticulum] => AMP [endoplasmic reticulum] + PPi [endoplasmic reticulum] + stearoyl-CoA [endoplasmic reticulum] | several | - | ACSL5 | -
Long-Chain-Fatty-Acid---Coa Ligase (arm) | ATP + CoA + linolenate => pmet_r1259 | endoplasmic reticulum | - | ACSL4 or ACSL3 or SLC27A2 or ACSL1 or ACSL5 | -
Long-Chain-Fatty-Acid---Coa Ligase (No1) | 0.0095785 prot_O60488 [extracellular] + pmet_r1259 [endoplasmic reticulum] => AMP [endoplasmic reticulum] + gamma-linolenoyl-CoA [endoplasmic reticulum] + PPi [endoplasmic reticulum] | several | - | ACSL4 | -
Long-Chain-Fatty-Acid---Coa Ligase (No2) | 0.0095785 prot_O95573 [extracellular] + pmet_r1259 [endoplasmic reticulum] => AMP [endoplasmic reticulum] + gamma-linolenoyl-CoA [endoplasmic reticulum] + PPi [endoplasmic reticulum] | several | - | ACSL3 | -
Long-Chain-Fatty-Acid---Coa Ligase (No3) | 0.0095785 prot_O14975 [extracellular] + pmet_r1259 [endoplasmic reticulum] => AMP [endoplasmic reticulum] + gamma-linolenoyl-CoA [endoplasmic reticulum] + PPi [endoplasmic reticulum] | several | - | SLC27A2 | -
Long-Chain-Fatty-Acid---Coa Ligase (No4) | 0.0095785 prot_P33121 [extracellular] + pmet_r1259 [endoplasmic reticulum] => AMP [endoplasmic reticulum] + gamma-linolenoyl-CoA [endoplasmic reticulum] + PPi [endoplasmic reticulum] | several | - | ACSL1 | -
Long-Chain-Fatty-Acid---Coa Ligase (No5) | 0.0095785 prot_Q9ULC5 [extracellular] + pmet_r1259 [endoplasmic reticulum] => AMP [endoplasmic reticulum] + gamma-linolenoyl-CoA [endoplasmic reticulum] + PPi [endoplasmic reticulum] | several | - | ACSL5 | -
Long-Chain-Acyl Coenzyme A Dehydrogenase (arm) | 3-oxooleoyl-CoA + CoA => pmet_r1481 | mitochondria | - | (HADHB and ACAA2) or (ACAA1 and HADHB) | -
Long-Chain-Acyl Coenzyme A Dehydrogenase (No1) | 1.8769e-05 prot_P42765 [extracellular] + 1.8769e-05 prot_P55084 [extracellular] + pmet_r1481 [mitochondria] => acetyl-CoA [mitochondria] + palmitoleoyl-CoA [mitochondria] | several | - | HADHB and ACAA2 | -
Long-Chain-Acyl Coenzyme A Dehydrogenase (No2) | 1.8769e-05 prot_P55084 [extracellular] + 1.8769e-05 prot_P09110 [extracellular] + pmet_r1481 [mitochondria] => acetyl-CoA [mitochondria] + palmitoleoyl-CoA [mitochondria] | several | - | ACAA1 and HADHB | -
Long-Chain-Fatty-Acid- Coenzyme A Ligase (arm) | ATP + CoA + palmitolate => pmet_RE2912M | mitochondria | - | ACSL4 or ACSL3 or ACSL1 or ACSL5 | -
Long-Chain-Fatty-Acid- Coenzyme A Ligase (No1) | 0.0095785 prot_O60488 [extracellular] + pmet_RE2912M [mitochondria] => AMP [mitochondria] + palmitoleoyl-CoA [mitochondria] + PPi [mitochondria] | several | - | ACSL4 | -
Long-Chain-Fatty-Acid- Coenzyme A Ligase (No2) | 0.0095785 prot_O95573 [extracellular] + pmet_RE2912M [mitochondria] => AMP [mitochondria] + palmitoleoyl-CoA [mitochondria] + PPi [mitochondria] | several | - | ACSL3 | -
Long-Chain-Fatty-Acid- Coenzyme A Ligase (No3) | 0.0095785 prot_P33121 [extracellular] + pmet_RE2912M [mitochondria] => AMP [mitochondria] + palmitoleoyl-CoA [mitochondria] + PPi [mitochondria] | several | - | ACSL1 | -
Long-Chain-Fatty-Acid- Coenzyme A Ligase (No4) | 0.0095785 prot_Q9ULC5 [extracellular] + pmet_RE2912M [mitochondria] => AMP [mitochondria] + palmitoleoyl-CoA [mitochondria] + PPi [mitochondria] | several | - | ACSL5 | -
Acyl Coenzyme A Oxidase (No1) | cis,cis-myristo-5,8-dienoyl-CoA [mitochondria] + O2 [mitochondria] + 12.8601 prot_Q15067 [extracellular] => H2O2 [mitochondria] + trans-2-cis,cis-5,8-tetradecatrienoyl-CoA [mitochondria] | several | - | ACOX1 | -
RE3110R (arm) | (6Z,9Z,12Z,15Z)-octadecatetraenoyl-CoA + H+ + malonyl-CoA => pmet_RE3110R | endoplasmic reticulum | - | ELOVL5 or ELOVL1 or ELOVL6 | -
RE3110R (No1) | 0.00010288 prot_Q9NYP7 [extracellular] + pmet_RE3110R [endoplasmic reticulum] => CO2 [endoplasmic reticulum] + CoA [endoplasmic reticulum] + 3-keto-eicosa-8,11,14,17-all-cis-tetraenoyl-CoA [endoplasmic reticulum] | several | - | ELOVL5 | -
RE3112R (No1) | H+ [endoplasmic reticulum] + NADPH [endoplasmic reticulum] + 3-keto-eicosa-8,11,14,17-all-cis-tetraenoyl-CoA [endoplasmic reticulum] + 3.8052e-06 prot_Q9BW60 [extracellular] => NADP+ [endoplasmic reticulum] + 3(S)-hydroxy-all-cis-8,11,14,17-eicosatetraenoyl-CoA [endoplasmic reticulum] | several | - | ELOVL1 | -